83554.74 (emmamglass/Bacterial_Pathogens_GENRE_Database): Riboflavin metabolism
Organism: Chlamydia psittaci
10 reactions and 7 genes.
The model file names no subsystems; reactions are grouped by the subsystem or pathway that their identifiers have in BiGG, VMH, KEGG or MetaCyc, so a group may be only a fragment of its pathway.
Gene identifiers with a prefix, such as chp:CPSIT_0949, appear to be sequence matches in KEGG and can belong to other species.

reaction | equation | compartment | EC | gene rule | PMID
rxn32814_c: 3,4-Dihydroxy-2-butanone 4-phosphate synthase | D-Ribulose5-phosphate → Formate + H+ + 3-4-dihydroxy-2-butanone4-phosphate | cytosol | 4.1.99.12 | chp:CPSIT_0949 | -
rxn32021_c: 5-amino-6-(D-ribitylamino)uracil butanedionetransferase | 4--1-D-Ribitylamino-5-aminouracil + 3-4-dihydroxy-2-butanone4-phosphate → 6-7-Dimethyl-8--1-D-ribityllumazine + 2 H2O + Phosphate + H+ | cytosol | 2.5.1.78 | chp:CPSIT_0948 | -
rxn32591_c: 6,7-Dimethyl-8-(1-D-ribityl)lumazine:6,7-dimethyl-8-(1-D-ribityl) | H+ + 2 6-7-Dimethyl-8--1-D-ribityllumazine → Riboflavin + 4--1-D-Ribitylamino-5-aminouracil | cytosol | 2.5.1.9 | chp:CPSIT_0239 | -
rxn32424_c: ATP:riboflavin 5'-phosphotransferase | Riboflavin + ATP ⇌ FMN + ADP | cytosol | 2.7.1.26 | chp:CPSIT_0501 or sbr:SY1_23010 | -
rxn33129_c: ATP:FMN adenylyltransferase | ATP + FMN → FAD + PPi | cytosol | 2.7.7.2 | chp:CPSIT_0501 or sbr:SY1_23010 | -
rxn32287_c: GTP 7,8-8,9-dihydrolase (diphosphate-forming) | 3 H2O + GTP → 2,5-Diamino-6-(5'-phosphoribosylamino)-4-pyrimidineone + PPi + Formate + 3 H+ | cytosol | 3.5.4.25 | chp:CPSIT_0949 | -
rxn32932_c: 2,5-Diamino-6-hydroxy-4-(5-phosphoribosylamino)-pyrimidine 2-aminohydrolase | H2O + H+ + 2,5-Diamino-6-(5'-phosphoribosylamino)-4-pyrimidineone → 5-Amino-6--5-phosphoribosylaminouracil + NH3 | cytosol | 3.5.4.26 | chp:CPSIT_0950 | -
rxn33143_c: 5-Amino-6-(5-Phosphoribitylamino)Uracil:Nadp+ 1'-Oxidoreductase | 5-Amino-6--5-phosphoribitylaminouracil + NADP ⇌ NADPH + H+ + 5-Amino-6--5-phosphoribosylaminouracil | cytosol | 1.1.1.193 | chp:CPSIT_0950 | -
rxn31834_c: 5-amino-6-(5-phosphoribitylamino)uracil phosphatase | H2O + 5-Amino-6--5-phosphoribitylaminouracil → Phosphate + 4--1-D-Ribitylamino-5-aminouracil | cytosol | 3.1.3.-, 3.1.3.104 | tur:AT726_03085 | -
rxn33436_c: Fad Pyrophosphatase | H2O + FAD → AMP + FMN + 2 H+ | cytosol | 3.6.1.18, 3.6.1.9 | - | -